One subsystem of lb-wt_transition_phaseContext_Model (extrevaro/e-merlin), a genome-scale metabolic model of Pseudomonas putida KT2440: 5 reactions and 8 genes.
The model file names no subsystems; reactions are grouped by the subsystem or pathway that their identifiers have in BiGG, VMH, KEGG or MetaCyc, so a group may be only a fragment of its pathway.

reaction | equation | compartment | EC | gene rule | PMID
TNT nitroreductase 4 Hydroxylamino 2 6 dinitrotoluene | H+ + 2 NADPH + 2 4 6 Trinitrotoluene => 4 Hydroxylamino 2 6 dinitrotoluene + H2O + 2 NADP+ | cytosol | - | PP_0920 or PP_1254 or PP_1478 or PP_2486 or PP_2489 or PP_2490 or PP_3173 | -
TNT nitroreductase 4 Hydroxylamino 2 6 dinitrotoluene | H+ + 2 NADH + 2 4 6 Trinitrotoluene => 4 Hydroxylamino 2 6 dinitrotoluene + H2O + 2 NAD+ | cytosol | - | PP_2432 or PP_2486 | -
TNT nitroreductase 2 Hydroxylamino 4 6 dinitrotoluene | H+ + 2 NADPH + 2 4 6 Trinitrotoluene => 2 Hydroxylamino 4 6 dinitrotoluene + H2O + 2 NADP+ | cytosol | - | PP_0920 or PP_1254 or PP_1478 or PP_2486 or PP_2489 or PP_3173 | -
TNT nitroreductase Meisenheimer monohydride complex forming | H+ + NADPH + 2 2 4 6 Trinitrotoluene => NADP+ + 2 2 4 6 Trinitrotoluene Meisenheimer monohydride complex | cytosol | - | PP_0920 | -
TNT nitroreductase Meisenheimer dihydride complex forming | H+ + NADPH + 2 2 4 6 Trinitrotoluene Meisenheimer monohydride complex => NADP+ + 2 2 4 6 trinitrotoluene Meisenheimer dihydride complex | cytosol | - | PP_0920 | -

Genes: PP_0920, PP_1254, PP_1478, PP_2486, PP_2489, PP_2490, PP_3173, PP_2432

Subsystem: Xenobiotic tolerance